One subsystem of Acinetobacter_pittii_TG6411_SEED_model (opencobra/COBRA.papers), a genome-scale metabolic model of Acinetobacter pittii TG6411: 3 reactions and 5 genes.
The model file names no subsystems; reactions are grouped by the subsystem or pathway that their identifiers have in BiGG, VMH, KEGG or MetaCyc, so a group may be only a fragment of its pathway.

- Pyruvate + Ciliatine <-> L-Alanine + Phosphonoacetaldehyde in the cytosol_0. (2-Aminoethyl)phosphonate:pyruvate aminotransferase (EC 2.6.1.37), encoded by B801_RS0106540.
- H2O + Phosphonoacetaldehyde -> Phosphate + H+ + Acetaldehyde in the cytosol_0. 2-Phosphonoacetaldehyde phosphonohydrolase (EC 3.11.1.1), encoded by WP_017399142.1 or B801_RS0106535.
- H2O2 + Ciliatine <-> Phosphate + H+ + Aminoethanol in the cytosol_0. rxn02962 (EC 4.99.1.-), encoded by B801_RS0115680 or WP_017400194.1.

Genes: WP_017399142.1, B801_RS0106535, B801_RS0106540, B801_RS0115680, WP_017400194.1

Subsystem: Phosphonate and phosphinate metabolism